One subsystem of AGORA 1.03 Arcobacter butzleri RM4018, a genome-scale metabolic model of Arcobacter butzleri RM4018: 14 reactions and 8 genes.

1. Cobinamide adenyltransferase, EC 2.5.1.17
   ATP + Cobinamide + H+ <=> Adenosyl cobinamide + triphosphate(5-)  (cytosol)
   Genes: unknown gene

2. Adenosyl cobinamide kinase, EC 2.7.1.156
   Adenosyl cobinamide + ATP => Adenosyl cobinamide phosphate + ADP + H+  (cytosol)
   Genes: g.1095.peg.1185

3. Adenosyl cobinamide phosphate guanyltransferase, EC 2.7.7.62
   Adenosyl cobinamide phosphate + GTP + H+ => Adenosine-GDP-cobinamide + Diphosphate  (cytosol)
   Genes: 367737.4.peg.2122

4. Adenosylcobalamin 5-phosphate synthase, EC 2.7.8.26
   Adenosine-GDP-cobinamide + N1-(alpha-D-ribosyl)-5,6-dimethylbenzimidazole => Adenosylcobalamin + GMP + H+  (cytosol)
   Genes: 367737.4.peg.2121

5. Adenosyl cobinamide kinase (GTP)
   Adenosyl cobinamide + GTP => Adenosyl cobinamide phosphate + GDP + H+  (cytosol)
   Genes: g.1095.peg.1185

6. precorrin-8X methylmutase, EC 5.4.99.60
   cobalt-precorrin 8 <=> Cobyrinate  (cytosol)
   Genes: g.1095.peg.2069 or g.1095.peg.481

7. Oxygen Independent coproporphyrinogen-III oxidase, EC 1.3.98.3, 1.3.99.22
   2 S-Adenosyl-L-methionine + Coproporphyrinogen III => 2 CO2 + 2 5-Deoxyadenosine + 2 L-methionine + Protoporphyrinogen IX  (cytosol)
   Genes: g.1095.peg.513

8. precorrin-8X methylmutase, EC 5.4.99.61
   H+ + Precorrin 8 => Hydrogenobyrinate  (cytosol)
   Genes: g.1095.peg.2069 or g.1095.peg.481

9. alpha-ribazole 5-phosphate phosphatase, EC 3.1.3.73
   N1-(5-Phospho-alpha-D-ribosyl)-5,6-dimethylbenzimidazole + H2O => phosphate + N1-(alpha-D-ribosyl)-5,6-dimethylbenzimidazole  (cytosol)
   Genes: unknown gene

10. S adenosyl L methionine uroporphyrinogen III C methyltransferase
   S-Adenosyl-L-methionine + Uroporphyrinogen III <=> S-Adenosyl-L-homocysteine + H+ + Precorrin 1  (cytosol)
   Genes: g.1095.peg.1058

11. S adenosyl L methionine precorrin 1 C methyltransferase
   S-Adenosyl-L-methionine + Precorrin 1 <=> S-Adenosyl-L-homocysteine + dihydrosirohydrochlorin  (cytosol)
   Genes: g.1095.peg.1058

12. sirohydrochlorin cobaltochelatase, EC 4.99.1.3
   Co2+ + dihydrosirohydrochlorin => cobalt-precorrin 2 + 3 H+  (cytosol)
   Genes: 367737.4.peg.1178

13. sirohydrochlorin dehydrogenase (NAD), EC 1.3.1.76
   dihydrosirohydrochlorin + NAD+ => H+ + NADH + sirohydrochlorin  (cytosol)
   Genes: unknown gene

14. sirohydrochlorin ferrochelatase, EC 4.99.1.4
   Fe2+ + sirohydrochlorin => 3 H+ + Siroheme  (cytosol)
   Genes: unknown gene

Genes: 367737.4.peg.2122, g.1095.peg.1185, 367737.4.peg.2121, g.1095.peg.2069, g.1095.peg.481, g.1095.peg.513, g.1095.peg.1058, 367737.4.peg.1178

Subsystem: Vitamin B12 metabolism